Cardiolipin Biosynthesis CL(18:4(6Z,9Z,12Z,15Z)/18:4(6Z,9Z,12Z,15Z)/20:5(5Z,8Z,11Z,14Z,17Z)/20:4(5Z,8Z,11Z,14Z)) (SMP0220171)

Organism: Homo sapiens
Category: Metabolite Pathway / Metabolic

Description
Cardiolipin (CL) is an important component of the inner mitochondrial membrane where it constitutes about 20% of the total lipid composition. It is essential for the optimal function of numerous enzymes that are involved in mitochondrial energy metabolism (Wikipedia). Cardiolipin biosynthesis occurs mainly in the mitochondria, but there also exists an alternative synthesis route for CDP-diacylglycerol that takes place in the endoplasmic reticulum. This second route may supplement this pathway. All membrane-localized enzymes are coloured dark green in the image. First, dihydroxyacetone phosphate (or glycerone phosphate) from glycolysis is used by the cytosolic enzyme glycerol-3-phosphate dehydrogenase [NAD(+)] to synthesize sn-glycerol 3-phosphate. Second, the mitochondrial outer membrane enzyme glycerol-3-phosphate acyltransferase esterifies an acyl-group to the sn-1 position of sn-glycerol 3-phosphate to form 1-acyl-sn-glycerol 3-phosphate (lysophosphatidic acid or LPA). Third, the enzyme 1-acyl-sn-glycerol-3-phosphate acyltransferase converts LPA into phosphatidic acid (PA or 1,2-diacyl-sn-glycerol 3-phosphate) by esterifying an acyl-group to the sn-2 position of the glycerol backbone. PA is then transferred to the inner mitochondrial membrane to continue cardiolipin synthesis. Fourth, magnesium-dependent phosphatidate cytidylyltransferase catalyzes the conversion of PA into CDP-diacylglycerol. Fifth, CDP-diacylglycerol--glycerol-3-phosphate 3-phosphatidyltransferase synthesizes phosphatidylglycerophosphate (PGP). Sixth, phosphatidylglycerophosphatase and protein-tyrosine phosphatase dephosphorylates PGP to form phosphatidylglycerol (PG). Last, cardiolipin synthase catalyzes the synthesis of cardiolipin by transferring a phosphatidyl group from a second CDP-diacylglycerol to PG. It requires a divalent metal cation cofactor.

Reactions among these elements
1. Dihydroxyacetone phosphate + NADH => Glycerol 3-phosphate + NAD; catalysed by Glycerol-3-phosphate dehydrogenase [NAD(+)], cytoplasmic (GPD1)
2. Stearidonoyl-CoA + Glycerol 3-phosphate => Coenzyme A + LysoPA(18:4(6Z,9Z,12Z,15Z)/0:0); catalysed by Glycerol-3-phosphate acyltransferase (GPAM)
3. LysoPA(18:4(6Z,9Z,12Z,15Z)/0:0) + Stearidonoyl-CoA => Coenzyme A + PA(18:4(6Z,9Z,12Z,15Z)/18:4(6Z,9Z,12Z,15Z)); catalysed by 1-Acyl-sn-glycerol-3-phosphate acyltransferase epsilon

Proteins
Glycerol-3-phosphate dehydrogenase [NAD(+)], cytoplasmic (GPD1, P21695); 1-Acyl-sn-glycerol-3-phosphate acyltransferase epsilon (AGPAT5, Q9NUQ2); Phosphatidate cytidylyltransferase 2 (CDS2, O95674); CDP-diacylglycerol--glycerol-3-phosphate 3-phosphatidyltransferase, mitochondrial (PGS1, Q32NB8); Phosphatidylglycerophosphatase and protein-tyrosine phosphatase 1 (PTPMT1, Q8WUK0); Cardiolipin synthase (CRLS1, Q9UJA2); Glycerol-3-phosphate acyltransferase

Genes in the diagram
GPAM

Metabolites
Coenzyme A; Cytidine monophosphate; Cytidine triphosphate; Dihydroxyacetone phosphate; Glycerol 3-phosphate; Hydrogen Ion; LysoPA(18:4(6Z,9Z,12Z,15Z)/0:0); NAD; NADH; PA(18:4(6Z,9Z,12Z,15Z)/18:4(6Z,9Z,12Z,15Z)); PG(16:0/16:0); Phosphate; Pyrophosphate; Stearidonoyl-CoA; Water

References
PMID 16678169, PMID 21173190, PMID 22409430, PMID 18238778, PMID 16460752, PMID 24549054, PMID 7772607, PMID 14702039, PMID 17974005